# Biosynthesis of amino acids - Rhodococcus sp. JS3073
KEGG pathway rhjs01230
Organism: Rhodococcus sp. JS3073 (Prokaryotes > Bacteria > Actinomycetota > Rhodococcus)
The steps and any description are KEGG's general ones. This genome's genes are matched to them by orthology.
Only part of this genome's gene assignments is listed here.
Class: Pathway map

Valine/isoleucine biosynthesis, pyruvate => valine / 2-oxobutanoate => isoleucine (module M00019, complete in this genome)
(1) Pyruvate => (S)-2-Acetolactate. (S)-2-Acetolactate + CO2 <=> 2 Pyruvate (R00226, EC 2.2.1.6). Catalysed by acetolactate synthase I/II/III large subunit: OYT95_04060, OYT95_07995, OYT95_14120, OYT95_14160, OYT95_17220, OYT95_32505, OYT95_38420; acetolactate synthase I/III small subunit: ilvN (OYT95_04055).
(2) (S)-2-Acetolactate <=> 3-Hydroxy-3-methyl-2-oxobutanoic acid (R05071, EC 1.1.1.86). Catalysed by ketol-acid reductoisomerase: ilvC (OYT95_04050).
(3) 3-Hydroxy-3-methyl-2-oxobutanoic acid => (R)-2,3-Dihydroxy-3-methylbutanoate. (R)-2,3-Dihydroxy-3-methylbutanoate + NADP+ <=> 3-Hydroxy-3-methyl-2-oxobutanoic acid + NADPH + H+ (R04440, EC 1.1.1.86). Catalysed by ketol-acid reductoisomerase: ilvC.
Alternative to steps 2-3: (S)-2-Acetolactate => (R)-2,3-Dihydroxy-3-methylbutanoate. (R)-2,3-Dihydroxy-3-methylbutanoate + NADP+ <=> (S)-2-Acetolactate + NADPH + H+ (R04439, EC 1.1.1.86). Catalysed by ketol-acid reductoisomerase: ilvC.
(4) (R)-2,3-Dihydroxy-3-methylbutanoate => 3-Methyl-2-oxobutanoic acid. (R)-2,3-Dihydroxy-3-methylbutanoate <=> 3-Methyl-2-oxobutanoic acid + H2O (R04441, EC 4.2.1.9). Catalysed by dihydroxy-acid dehydratase: ilvD (OYT95_04070), ilvD (OYT95_11195), OYT95_42395.
(5) 3-Methyl-2-oxobutanoic acid <=> L-Valine. L-Valine + 2-Oxoglutarate <=> 3-Methyl-2-oxobutanoic acid + L-Glutamate (R01214, EC 2.6.1.42). Catalysed by branched-chain amino acid aminotransferase: OYT95_23270, OYT95_33100.
(6) New starting compound: 2-Oxobutanoate => (S)-2-Aceto-2-hydroxybutanoate. Pyruvate + 2-Oxobutanoate <=> (S)-2-Aceto-2-hydroxybutanoate + CO2 (R08648, EC 2.2.1.6). Catalysed by acetolactate synthase I/II/III large subunit: OYT95_04060, OYT95_07995, OYT95_14120, OYT95_14160, OYT95_17220, OYT95_32505, OYT95_38420; acetolactate synthase I/III small subunit: ilvN.
(7) (S)-2-Aceto-2-hydroxybutanoate <=> (R)-3-Hydroxy-3-methyl-2-oxopentanoate (R05069, EC 1.1.1.86). Catalysed by ketol-acid reductoisomerase: ilvC.
(8) (R)-3-Hydroxy-3-methyl-2-oxopentanoate => (R)-2,3-Dihydroxy-3-methylpentanoate. (R)-2,3-Dihydroxy-3-methylpentanoate + NADP+ <=> (R)-3-Hydroxy-3-methyl-2-oxopentanoate + NADPH + H+ (R05068, EC 1.1.1.86). Catalysed by ketol-acid reductoisomerase: ilvC.
(9) (R)-2,3-Dihydroxy-3-methylpentanoate => (S)-3-Methyl-2-oxopentanoic acid. (R)-2,3-Dihydroxy-3-methylpentanoate <=> (S)-3-Methyl-2-oxopentanoic acid + H2O (R05070, EC 4.2.1.9). Catalysed by dihydroxy-acid dehydratase: ilvD, OYT95_42395.
(10) (S)-3-Methyl-2-oxopentanoic acid <=> L-Isoleucine. L-Isoleucine + 2-Oxoglutarate <=> (S)-3-Methyl-2-oxopentanoic acid + L-Glutamate (R02199, EC 2.6.1.42). Catalysed by branched-chain amino acid aminotransferase: OYT95_23270, OYT95_33100.

Lysine biosynthesis, succinyl-DAP pathway, aspartate => lysine (module M00016, complete in this genome)
(1) L-Aspartate => 4-Phospho-L-aspartate. ATP + L-Aspartate <=> ADP + 4-Phospho-L-aspartate (R00480, EC 2.7.2.4). Catalysed by aspartate kinase: OYT95_15420.
(2) 4-Phospho-L-aspartate => L-Aspartate 4-semialdehyde. L-Aspartate 4-semialdehyde + Orthophosphate + NADP+ <=> 4-Phospho-L-aspartate + NADPH + H+ (R02291, EC 1.2.1.11). Catalysed by aspartate-semialdehyde dehydrogenase: OYT95_15415.
(3) L-Aspartate 4-semialdehyde => (2S,4S)-4-Hydroxy-2,3,4,5-tetrahydrodipicolinate. L-Aspartate 4-semialdehyde + Pyruvate <=> (2S,4S)-4-Hydroxy-2,3,4,5-tetrahydrodipicolinate + H2O (R10147, EC 4.3.3.7). Catalysed by 4-hydroxy-tetrahydrodipicolinate synthase: dapA (OYT95_03095), OYT95_09885, OYT95_10075, OYT95_14095, OYT95_18380, OYT95_21920, dapA (OYT95_35990), OYT95_41855, dapA (OYT95_43560).
(4) (2S,4S)-4-Hydroxy-2,3,4,5-tetrahydrodipicolinate => 2,3,4,5-Tetrahydrodipicolinate. 2,3,4,5-Tetrahydrodipicolinate + NAD+ + H2O <=> (2S,4S)-4-Hydroxy-2,3,4,5-tetrahydrodipicolinate + NADH + H+ (R04198, EC 1.17.1.8). Catalysed by 4-hydroxy-tetrahydrodipicolinate reductase: dapB (OYT95_03135). Alternatively: 2,3,4,5-Tetrahydrodipicolinate + NADP+ + H2O <=> (2S,4S)-4-Hydroxy-2,3,4,5-tetrahydrodipicolinate + NADPH + H+ (R04199, EC 1.17.1.8). Catalysed by 4-hydroxy-tetrahydrodipicolinate reductase: dapB.
(5) 2,3,4,5-Tetrahydrodipicolinate => N-Succinyl-2-L-amino-6-oxoheptanedioate. Succinyl-CoA + 2,3,4,5-Tetrahydrodipicolinate + H2O <=> CoA + N-Succinyl-2-L-amino-6-oxoheptanedioate (R04365, EC 2.3.1.117). Catalysed by 2,3,4,5-tetrahydropyridine-2,6-dicarboxylate N-succinyltransferase: dapD (OYT95_06755).
(6) N-Succinyl-2-L-amino-6-oxoheptanedioate => N-Succinyl-LL-2,6-diaminoheptanedioate. N-Succinyl-LL-2,6-diaminoheptanedioate + 2-Oxoglutarate <=> N-Succinyl-2-L-amino-6-oxoheptanedioate + L-Glutamate (R04475, EC 2.6.1.17). Catalysed by acetylornithine/N-succinyldiaminopimelate aminotransferase: OYT95_34085; N-succinyldiaminopimelate aminotransferase: OYT95_11930.
(7) N-Succinyl-LL-2,6-diaminoheptanedioate => LL-2,6-Diaminoheptanedioate. N-Succinyl-LL-2,6-diaminoheptanedioate + H2O <=> Succinate + LL-2,6-Diaminoheptanedioate (R02734, EC 3.5.1.18). Catalysed by succinyl-diaminopimelate desuccinylase: dapE (OYT95_06745).
(8) LL-2,6-Diaminoheptanedioate <=> meso-2,6-Diaminoheptanedioate (R02735, EC 5.1.1.7). Catalysed by diaminopimelate epimerase: dapF (OYT95_02945).
(9) meso-2,6-Diaminoheptanedioate => L-Lysine. meso-2,6-Diaminoheptanedioate <=> L-Lysine + CO2 (R00451, EC 4.1.1.20). Catalysed by diaminopimelate decarboxylase: lysA (OYT95_31200).

Histidine biosynthesis, PRPP => histidine (module M00026, complete in this genome)
(1) 5-Phospho-alpha-D-ribose 1-diphosphate => 1-(5-Phospho-D-ribosyl)-ATP. 1-(5-Phospho-D-ribosyl)-ATP + Diphosphate <=> ATP + 5-Phospho-alpha-D-ribose 1-diphosphate (R01071, EC 2.4.2.17). Catalysed by ATP phosphoribosyltransferase: hisG (OYT95_34580).
(2) 1-(5-Phospho-D-ribosyl)-ATP => Phosphoribosyl-AMP. 1-(5-Phospho-D-ribosyl)-ATP + H2O <=> Phosphoribosyl-AMP + Diphosphate (R04035, EC 3.6.1.31). Catalysed by phosphoribosyl-ATP pyrophosphohydrolase: OYT95_34575.
(3) Phosphoribosyl-AMP => 5-(5-Phospho-D-ribosylaminoformimino)-1-(5-phosphoribosyl)-imidazole-4-carboxamide. Phosphoribosyl-AMP + H2O <=> 5-(5-Phospho-D-ribosylaminoformimino)-1-(5-phosphoribosyl)-imidazole-4-carboxamide (R04037, EC 3.5.4.19). Catalysed by phosphoribosyl-AMP cyclohydrolase: hisI (OYT95_33750).
(4) 5-(5-Phospho-D-ribosylaminoformimino)-1-(5-phosphoribosyl)-imidazole-4-carboxamide <=> N-(5'-Phospho-D-1'-ribulosylformimino)-5-amino-1-(5''-phospho-D-ribosyl)-4-imidazolecarboxamide (R04640, EC 5.3.1.16). Catalysed by phosphoribosyl isomerase A: priA (OYT95_33735).
(5) N-(5'-Phospho-D-1'-ribulosylformimino)-5-amino-1-(5''-phospho-D-ribosyl)-4-imidazolecarboxamide => D-erythro-1-(Imidazol-4-yl)glycerol 3-phosphate. N-(5'-Phospho-D-1'-ribulosylformimino)-5-amino-1-(5''-phospho-D-ribosyl)-4-imidazolecarboxamide + L-Glutamine <=> D-erythro-1-(Imidazol-4-yl)glycerol 3-phosphate + 1-(5'-Phosphoribosyl)-5-amino-4-imidazolecarboxamide + L-Glutamate (R04558, EC 4.3.2.10). Catalysed by imidazole glycerol-phosphate synthase subunit HisF: hisF (OYT95_33745); imidazole glycerol-phosphate synthase subunit HisH: hisH (OYT95_33725).
(6) D-erythro-1-(Imidazol-4-yl)glycerol 3-phosphate => 3-(Imidazol-4-yl)-2-oxopropyl phosphate. D-erythro-1-(Imidazol-4-yl)glycerol 3-phosphate <=> 3-(Imidazol-4-yl)-2-oxopropyl phosphate + H2O (R03457, EC 4.2.1.19). Catalysed by imidazoleglycerol-phosphate dehydratase: hisB (OYT95_33710).
(7) 3-(Imidazol-4-yl)-2-oxopropyl phosphate => L-Histidinol phosphate. L-Histidinol phosphate + 2-Oxoglutarate <=> 3-(Imidazol-4-yl)-2-oxopropyl phosphate + L-Glutamate (R03243, EC 2.6.1.9). Catalysed by histidinol-phosphate aminotransferase: hisC (OYT95_16475), OYT95_32520, cobC (OYT95_32915), OYT95_33705.
(8) L-Histidinol phosphate => L-Histidinol. L-Histidinol phosphate + H2O <=> L-Histidinol + Orthophosphate (R03013, EC 3.1.3.15). Catalysed by histidinol-phosphatase: hisN (OYT95_04485).
(9) L-Histidinol => L-Histidinal. L-Histidinol + NAD+ <=> L-Histidinal + NADH + H+ (R03012, EC 1.1.1.23). Catalysed by histidinol dehydrogenase: hisD (OYT95_33700).
(10) L-Histidinal => L-Histidine. L-Histidinal + H2O + NAD+ <=> L-Histidine + NADH + H+ (R01163, EC 1.1.1.23). Catalysed by histidinol dehydrogenase: hisD.

Threonine biosynthesis, aspartate => homoserine => threonine (module M00018, complete in this genome)
(1) L-Aspartate => 4-Phospho-L-aspartate. Reaction R00480 (OYT95_15420), as in step 1 of module M00016.
(2) 4-Phospho-L-aspartate => L-Aspartate 4-semialdehyde. Reaction R02291 (OYT95_15415), as in step 2 of module M00016.
(3) L-Aspartate 4-semialdehyde => L-Homoserine. L-Homoserine + NAD+ <=> L-Aspartate 4-semialdehyde + NADH + H+ (R01773, EC 1.1.1.3). Catalysed by homoserine dehydrogenase: OYT95_31205. Alternatively: L-Homoserine + NADP+ <=> L-Aspartate 4-semialdehyde + NADPH + H+ (R01775, EC 1.1.1.3). Catalysed by homoserine dehydrogenase: OYT95_31205.
(4) L-Homoserine => O-Phospho-L-homoserine. ATP + L-Homoserine <=> ADP + O-Phospho-L-homoserine (R01771, EC 2.7.1.39). Catalysed by homoserine kinase: thrB (OYT95_31215).
(5) O-Phospho-L-homoserine => L-Threonine. O-Phospho-L-homoserine + H2O <=> L-Threonine + Orthophosphate (R01466, EC 4.2.3.1). Catalysed by threonine synthase: thrC (OYT95_31210), OYT95_38380, OYT95_38440.

Pentose phosphate pathway, non-oxidative phase, fructose-6P => ribose-5P (module M00007, complete in this genome)
(1) D-Fructose 6-phosphate + D-Glyceraldehyde 3-phosphate <=> D-Erythrose 4-phosphate + D-Xylulose 5-phosphate (R01067, EC 2.2.1.1). Catalysed by transketolase: tkt (OYT95_00260), OYT95_17950.
(2) D-Erythrose 4-phosphate + D-Fructose 6-phosphate <=> Sedoheptulose 7-phosphate + D-Glyceraldehyde 3-phosphate. Sedoheptulose 7-phosphate + D-Glyceraldehyde 3-phosphate <=> D-Erythrose 4-phosphate + D-Fructose 6-phosphate (R08575, EC 2.2.1.2). Catalysed by transaldolase: tal (OYT95_00265), tal (OYT95_40075).
(3) Sedoheptulose 7-phosphate + D-Glyceraldehyde 3-phosphate <=> D-Ribose 5-phosphate + D-Xylulose 5-phosphate (R01641, EC 2.2.1.1). Catalysed by transketolase: tkt, OYT95_17950.
(4) D-Xylulose 5-phosphate <=> D-Ribulose 5-phosphate. D-Ribulose 5-phosphate <=> D-Xylulose 5-phosphate (R01529, EC 5.1.3.1). Catalysed by ribulose-phosphate 3-epimerase: rpe (OYT95_00355).
(5) D-Ribulose 5-phosphate <=> D-Ribose 5-phosphate. D-Ribose 5-phosphate <=> D-Ribulose 5-phosphate (R01056, EC 5.3.1.6). Catalysed by ribose 5-phosphate isomerase B: OYT95_31880.

Shikimate pathway, phosphoenolpyruvate + erythrose-4P => chorismate (module M00022, complete in this genome)
(1) Phosphoenolpyruvate + D-Erythrose 4-phosphate => 2-Dehydro-3-deoxy-D-arabino-heptonate 7-phosphate. Reaction R01826.
(2) 2-Dehydro-3-deoxy-D-arabino-heptonate 7-phosphate => 3-Dehydroquinate. 2-Dehydro-3-deoxy-D-arabino-heptonate 7-phosphate <=> 3-Dehydroquinate + Orthophosphate (R03083, EC 4.2.3.4). Catalysed by 3-dehydroquinate synthase: aroB (OYT95_00485).
(3) 3-Dehydroquinate => 3-Dehydroshikimate. 3-Dehydroquinate <=> 3-Dehydroshikimate + H2O (R03084, EC 4.2.1.10). Catalysed by 3-dehydroquinate dehydratase II: aroQ (OYT95_31925).
(4) 3-Dehydroshikimate => Shikimate. Reaction R02413.
(5) Shikimate => Shikimate 3-phosphate. Reaction R02412.
(6) Shikimate 3-phosphate => 5-O-(1-Carboxyvinyl)-3-phosphoshikimate. Phosphoenolpyruvate + Shikimate 3-phosphate <=> Orthophosphate + 5-O-(1-Carboxyvinyl)-3-phosphoshikimate (R03460, EC 2.5.1.19). Catalysed by 3-phosphoshikimate 1-carboxyvinyltransferase: aroA (OYT95_04815).
(7) 5-O-(1-Carboxyvinyl)-3-phosphoshikimate => Chorismate. 5-O-(1-Carboxyvinyl)-3-phosphoshikimate <=> Chorismate + Orthophosphate (R01714, EC 4.2.3.5). Catalysed by chorismate synthase: aroC (OYT95_00495).

Glycolysis, core module involving three-carbon compounds (module M00002, complete in this genome)
(1) Glycerone phosphate <=> D-Glyceraldehyde 3-phosphate. D-Glyceraldehyde 3-phosphate <=> Glycerone phosphate (R01015, EC 5.3.1.1). Catalysed by triosephosphate isomerase (TIM): tpiA (OYT95_00295).
(2) D-Glyceraldehyde 3-phosphate <=> 3-Phospho-D-glyceroyl phosphate. Reaction R01061 or R01063.
(3) 3-Phospho-D-glyceroyl phosphate <=> 3-Phospho-D-glycerate. ATP + 3-Phospho-D-glycerate <=> ADP + 3-Phospho-D-glyceroyl phosphate (R01512, EC 2.7.2.3). Catalysed by phosphoglycerate kinase: OYT95_00300.
(4) 3-Phospho-D-glycerate <=> 2-Phospho-D-glycerate. Reaction R01518.
(5) 2-Phospho-D-glycerate <=> Phosphoenolpyruvate. 2-Phospho-D-glycerate <=> Phosphoenolpyruvate + H2O (R00658, EC 4.2.1.11). Catalysed by enolase 1/2/3: eno (OYT95_07775), eno (OYT95_12655).
(6) Phosphoenolpyruvate => Pyruvate. ATP + Pyruvate <=> ADP + Phosphoenolpyruvate (R00200, EC 2.7.1.40). Catalysed by pyruvate kinase: pyk (OYT95_24170), pyk (OYT95_25680).

Ornithine biosynthesis, glutamate => ornithine (module M00028, complete in this genome)
(1) L-Glutamate => N-Acetyl-L-glutamate. Reaction R00259.
(2) N-Acetyl-L-glutamate => N-Acetyl-L-glutamate 5-phosphate. ATP + N-Acetyl-L-glutamate <=> ADP + N-Acetyl-L-glutamate 5-phosphate (R02649, EC 2.7.2.8). Catalysed by acetylglutamate kinase: argB (OYT95_34080).
(3) N-Acetyl-L-glutamate 5-phosphate => N-Acetyl-L-glutamate 5-semialdehyde. N-Acetyl-L-glutamate 5-semialdehyde + Orthophosphate + NADP+ <=> N-Acetyl-L-glutamate 5-phosphate + NADPH + H+ (R03443, EC 1.2.1.38). Catalysed by N-acetyl-gamma-glutamyl-phosphate reductase: argC (OYT95_34070).
(4) N-Acetyl-L-glutamate 5-semialdehyde => N-Acetylornithine. N-Acetylornithine + 2-Oxoglutarate <=> N-Acetyl-L-glutamate 5-semialdehyde + L-Glutamate (R02283, EC 2.6.1.11). Catalysed by acetylornithine/N-succinyldiaminopimelate aminotransferase: OYT95_34085.
(5) N-Acetylornithine => L-Ornithine. Reaction R00669 or R02282.

Formaldehyde assimilation, ribulose monophosphate pathway (module M00345, complete in this genome)
(1) D-Ribulose 5-phosphate + Formaldehyde <=> D-arabino-Hex-3-ulose 6-phosphate (R05338, EC 4.1.2.43). Catalysed by 3-hexulose-6-phosphate synthase: OYT95_36580.
(2) D-arabino-Hex-3-ulose 6-phosphate <=> D-Fructose 6-phosphate. Reaction R05339.
(3) D-Fructose 6-phosphate <=> D-Fructose 1,6-bisphosphate. ATP + D-Fructose 6-phosphate <=> ADP + D-Fructose 1,6-bisphosphate (R00756, EC 2.7.1.11). Catalysed by ATP-dependent phosphofructokinase / diphosphate-dependent phosphofructokinase: OYT95_04095.
(4) D-Fructose 1,6-bisphosphate <=> D-Glyceraldehyde 3-phosphate. D-Fructose 1,6-bisphosphate <=> Glycerone phosphate + D-Glyceraldehyde 3-phosphate (R01068, EC 4.1.2.13). Catalysed by fructose-bisphosphate aldolase, class II: fbaA (OYT95_09005); fructose-bisphosphate aldolase / 2-amino-3,7-dideoxy-D-threo-hept-6-ulosonate synthase: OYT95_41725.

Citrate cycle, first carbon oxidation, oxaloacetate => 2-oxoglutarate (module M00010, complete in this genome)
(1) Oxaloacetate + Acetyl-CoA => Citrate. Citrate + CoA <=> Acetyl-CoA + H2O + Oxaloacetate (R00351, EC 2.3.3.5). Catalysed by 2-methylcitrate synthase: OYT95_30585.
(2) Citrate => Isocitrate. Citrate <=> cis-Aconitate + H2O (R01325, EC 4.2.1.3). Catalysed by aconitate hydratase A / 2-methylisocitrate dehydratase: acnA (OYT95_00155). Then: Isocitrate <=> cis-Aconitate + H2O (R01900, EC 4.2.1.3). Catalysed by aconitate hydratase A / 2-methylisocitrate dehydratase: acnA. Alternatively: Citrate <=> Isocitrate (R01324, EC 4.2.1.3). Catalysed by aconitate hydratase A / 2-methylisocitrate dehydratase: acnA.
(3) Isocitrate => 2-Oxoglutarate. Reaction R01899 then R00268 or R00267 or R00709.

Proline biosynthesis, glutamate => proline (module M00015, complete in this genome)
(1) L-Glutamate => L-Glutamyl 5-phosphate. ATP + L-Glutamate <=> ADP + L-Glutamyl 5-phosphate (R00239, EC 2.7.2.11). Catalysed by glutamate 5-kinase: proB (OYT95_32240).
(2) L-Glutamyl 5-phosphate => L-Glutamate 5-semialdehyde. Reaction R03313.
(3) L-Glutamate 5-semialdehyde => (S)-1-Pyrroline-5-carboxylate. L-Glutamate 5-semialdehyde <=> (S)-1-Pyrroline-5-carboxylate + H2O (R03314). Non-enzymatic.
(4) (S)-1-Pyrroline-5-carboxylate => L-Proline. L-Proline + NADP+ <=> (S)-1-Pyrroline-5-carboxylate + NADPH + H+ (R01251, EC 1.5.1.2). Catalysed by pyrroline-5-carboxylate reductase: proC (OYT95_28385).

Methionine biosynthesis, aspartate => homoserine => methionine (module M00017, partly present)
(1) L-Aspartate => 4-Phospho-L-aspartate. Reaction R00480 (OYT95_15420), as in step 1 of module M00016.
(2) 4-Phospho-L-aspartate => L-Aspartate 4-semialdehyde. Reaction R02291 (OYT95_15415), as in step 2 of module M00016.
(3) L-Aspartate 4-semialdehyde => L-Homoserine. Reaction R01773 (OYT95_31205), as in step 3 of module M00018. Alternatively: Reaction R01775 (OYT95_31205), as in step 3 of module M00018.
(4) L-Homoserine => O-Succinyl-L-homoserine. Succinyl-CoA + L-Homoserine <=> CoA + O-Succinyl-L-homoserine (R01777, EC 2.3.1.46). Catalysed by homoserine O-acetyltransferase/O-succinyltransferase: OYT95_05335, OYT95_43100.
(5) O-Succinyl-L-homoserine => L-Cystathionine. O-Succinyl-L-homoserine + L-Cysteine <=> L-Cystathionine + Succinate (R03260, EC 2.5.1.48). Catalysed by cystathionine gamma-synthase: OYT95_07420.
(6) From the product of step 3: L-Homoserine => O-Phospho-L-homoserine. Reaction R01771 (thrB), as in step 4 of module M00018.
(7) O-Phospho-L-homoserine => L-Cystathionine. Reaction R13363.
(8) L-Cystathionine => L-Homocysteine. Reaction R01286.
(9) L-Homocysteine => L-Methionine. 5-Methyltetrahydrofolate + L-Homocysteine <=> Tetrahydrofolate + L-Methionine (R00946, EC 2.1.1.13). Catalysed by 5-methyltetrahydrofolate--homocysteine methyltransferase: metH (OYT95_34555). Alternatively: 5-Methyltetrahydropteroyltri-L-glutamate + L-Homocysteine <=> Tetrahydropteroyltri-L-glutamate + L-Methionine (R04405, EC 2.1.1.14). Catalysed by 5-methyltetrahydropteroyltriglutamate--homocysteine methyltransferase: metE (OYT95_12005), metE (OYT95_28075).

Isoleucine biosynthesis, pyruvate => 2-oxobutanoate (module M00535, partly present)
(1) Pyruvate => (R)-2-Methylmalate. Reaction R07399.
(2) (R)-2-Methylmalate => 2-Methylmaleate. (R)-2-Methylmalate <=> 2-Methylmaleate + H2O (R03896, EC 4.2.1.35). Catalysed by 3-isopropylmalate/(R)-2-methylmalate dehydratase large subunit: leuC (OYT95_03995), leuC (OYT95_18160); 3-isopropylmalate/(R)-2-methylmalate dehydratase small subunit: leuD (OYT95_03990), leuD (OYT95_18165).
(3) 2-Methylmaleate => D-erythro-3-Methylmalate. 2-Methylmaleate + H2O <=> D-erythro-3-Methylmalate (R03898, EC 4.2.1.35). Catalysed by 3-isopropylmalate/(R)-2-methylmalate dehydratase large subunit: leuC; 3-isopropylmalate/(R)-2-methylmalate dehydratase small subunit: leuD.
(4) D-erythro-3-Methylmalate => 2-Oxobutanoate. 2-Oxobutanoate + CO2 + NADH + H+ <=> D-erythro-3-Methylmalate + NAD+ (R00994, EC 1.1.1.85). Catalysed by 3-isopropylmalate dehydrogenase: OYT95_04040, OYT95_33930, OYT95_37390.

Arginine biosynthesis, ornithine => arginine (module M00844, partly present)
(1) Carbamoyl phosphate + L-Ornithine => L-Citrulline. Carbamoyl phosphate + L-Ornithine <=> Orthophosphate + L-Citrulline (R01398, EC 2.1.3.3). Catalysed by ornithine carbamoyltransferase: argF (OYT95_34090).
(2) L-Citrulline + L-Aspartate => N-(L-Arginino)succinate. Reaction R01954.
(3) N-(L-Arginino)succinate => L-Arginine + Fumarate. N-(L-Arginino)succinate <=> Fumarate + L-Arginine (R01086, EC 4.3.2.1). Catalysed by argininosuccinate lyase: argH (OYT95_34105).

Further reactions
L-Threonine => 2-Oxobutanoate. L-Threonine <=> 2-Oxobutanoate + Ammonia (R00996, EC 4.3.1.19). Catalysed by threonine dehydratase: ilvA (OYT95_07415), OYT95_28975, ilvA (OYT95_33510).
L-Methionine => S-Adenosyl-L-methionine. Orthophosphate + Diphosphate + S-Adenosyl-L-methionine <=> ATP + L-Methionine + H2O (R00177, EC 2.5.1.6). Catalysed by S-adenosylmethionine synthetase: metK (OYT95_00405).
N-(5-Phospho-D-ribosyl)anthranilate <=> 1-(2-Carboxyphenylamino)-1-deoxy-D-ribulose 5-phosphate (R03509, EC 5.3.1.24). Catalysed by phosphoribosyl isomerase A: priA.
1-(2-Carboxyphenylamino)-1-deoxy-D-ribulose 5-phosphate => Indoleglycerol phosphate. 1-(2-Carboxyphenylamino)-1-deoxy-D-ribulose 5-phosphate <=> Indoleglycerol phosphate + CO2 + H2O (R03508, EC 4.1.1.48). Catalysed by indole-3-glycerol phosphate synthase: trpC (OYT95_33785).
Indoleglycerol phosphate => L-Tryptophan. L-Serine + Indoleglycerol phosphate <=> L-Tryptophan + D-Glyceraldehyde 3-phosphate + H2O (R02722, EC 4.2.1.20). Catalysed by tryptophan synthase alpha chain: trpA (OYT95_33795).
3-Phosphonooxypyruvate <=> O-Phospho-L-serine. O-Phospho-L-serine + 2-Oxoglutarate <=> 3-Phosphonooxypyruvate + L-Glutamate (R04173, EC 2.6.1.52). Catalysed by phosphoserine aminotransferase: serC (OYT95_11655).
Prephenate => Phenylpyruvate. Prephenate <=> Phenylpyruvate + H2O + CO2 (R01373, EC 4.2.1.51). Catalysed by prephenate dehydratase: pheA (OYT95_16955).
Phenylpyruvate => L-Phenylalanine. L-Phenylalanine + 2-Oxoglutarate <=> Phenylpyruvate + L-Glutamate (R00694, EC 2.6.1.1, 2.6.1.9). Catalysed by aspartate aminotransferase: OYT95_21850; histidinol-phosphate aminotransferase: hisC, OYT95_32520, cobC, OYT95_33705.
3-(4-Hydroxyphenyl)pyruvate => L-Tyrosine. L-Tyrosine + 2-Oxoglutarate <=> 3-(4-Hydroxyphenyl)pyruvate + L-Glutamate (R00734, EC 2.6.1.1, 2.6.1.9). Catalysed by aspartate aminotransferase: OYT95_21850; histidinol-phosphate aminotransferase: hisC, OYT95_32520, cobC, OYT95_33705.
L-Arogenate => L-Phenylalanine. L-Arogenate <=> L-Phenylalanine + H2O + CO2 (R00691, EC 4.2.1.51). Catalysed by prephenate dehydratase: pheA.
O-Acetyl-L-serine + Hydrogen sulfide => L-Cysteine. O-Acetyl-L-serine + Hydrogen sulfide <=> L-Cysteine + Acetate (R00897, EC 2.5.1.47). Catalysed by cysteine synthase: OYT95_28555.
L-Aspartate 4-semialdehyde => L-2,4-Diaminobutanoate. L-Glutamate + L-Aspartate 4-semialdehyde <=> 2-Oxoglutarate + L-2,4-Diaminobutanoate (R06977, EC 2.6.1.76). Catalysed by diaminobutyrate-2-oxoglutarate transaminase: ectB (OYT95_32260).
3-Methyl-2-oxobutanoic acid => alpha-Isopropylmalate. alpha-Isopropylmalate + CoA <=> Acetyl-CoA + 3-Methyl-2-oxobutanoic acid + H2O (R01213, EC 2.3.3.13). Catalysed by 2-isopropylmalate synthase: OYT95_08865, OYT95_10795, leuA (OYT95_15950).
alpha-Isopropylmalate => (2R,3S)-3-Isopropylmalate. (2R,3S)-3-Isopropylmalate <=> alpha-Isopropylmalate (R10170, EC 4.2.1.33). Catalysed by 3-isopropylmalate/(R)-2-methylmalate dehydratase large subunit: leuC; 3-isopropylmalate/(R)-2-methylmalate dehydratase small subunit: leuD.
(2R,3S)-3-Isopropylmalate => 4-Methyl-2-oxopentanoate. (2R,3S)-3-Isopropylmalate + NAD+ <=> 4-Methyl-2-oxopentanoate + CO2 + NADH + H+ (R10052, EC 1.1.1.85). Catalysed by 3-isopropylmalate dehydrogenase: OYT95_04040, OYT95_33930, OYT95_37390.
L-Aspartate <=> Oxaloacetate. L-Aspartate + 2-Oxoglutarate <=> Oxaloacetate + L-Glutamate (R00355, EC 2.6.1.1). Catalysed by aspartate aminotransferase: OYT95_21850.
L-Aspartate => L-Asparagine. ATP + L-Aspartate + L-Glutamine + H2O <=> AMP + Diphosphate + L-Asparagine + L-Glutamate (R00578, EC 6.3.5.4). Catalysed by asparagine synthase (glutamine-hydrolysing): asnB (OYT95_11570), asnB (OYT95_33145).
L-Glutamate => L-Glutamine. ATP + L-Glutamate + Ammonia <=> ADP + Orthophosphate + L-Glutamine (R00253, EC 6.3.1.2). Catalysed by glutamine synthetase: OYT95_30140, glnA (OYT95_33050).
L-Glutamine => L-Glutamate. 2 L-Glutamate + NADP+ <=> L-Glutamine + 2-Oxoglutarate + NADPH + H+ (R00114, EC 1.4.1.13). Catalysed by glutamate synthase (NADPH) large chain: gltB (OYT95_18845), OYT95_29810, gltB (OYT95_33810); glutamate synthase (NADPH) small chain: OYT95_18840.
Glycine <=> L-Serine. 5,10-Methylenetetrahydrofolate + Glycine + H2O <=> Tetrahydrofolate + L-Serine (R00945, EC 2.1.2.1). Catalysed by glycine hydroxymethyltransferase: OYT95_23585, OYT95_29650.
L-Serine => Pyruvate. L-Serine <=> Pyruvate + Ammonia (R00220, EC 4.3.1.17, 4.3.1.19). Catalysed by L-serine dehydratase: OYT95_17770; threonine dehydratase: ilvA, OYT95_28975.
2-Oxoglutarate <=> L-Glutamate. L-Alanine + 2-Oxoglutarate <=> Pyruvate + L-Glutamate (R00258, EC 2.6.1.2). Catalysed by alanine-synthesizing transaminase: OYT95_09375.
(S)-1-Pyrroline-5-carboxylate => L-Proline. L-Proline + NAD+ <=> (S)-1-Pyrroline-5-carboxylate + NADH + H+ (R01248, EC 1.5.1.2). Catalysed by pyrroline-5-carboxylate reductase: proC.
O-Phospho-L-serine => L-Cysteine. O-Phospho-L-serine + Hydrogen sulfide <=> L-Cysteine + Orthophosphate (R07274, EC 2.5.1.47). Catalysed by cysteine synthase: OYT95_28555.
L-Histidinol => L-Histidine. L-Histidinol + 2 NAD+ + H2O <=> L-Histidine + 2 NADH + 2 H+ (R01158, EC 1.1.1.23). Catalysed by histidinol dehydrogenase: hisD.
L-Leucine <=> 4-Methyl-2-oxopentanoate. L-Leucine + 2-Oxoglutarate <=> 4-Methyl-2-oxopentanoate + L-Glutamate (R01090, EC 2.6.1.42). Catalysed by branched-chain amino acid aminotransferase: OYT95_23270, OYT95_33100.

Modules complete in this genome
Valine/isoleucine biosynthesis, pyruvate => valine / 2-oxobutanoate => isoleucine (M00019)
Shikimate pathway, phosphoenolpyruvate + erythrose-4P => chorismate (M00022)
Histidine biosynthesis, PRPP => histidine (M00026)
Ornithine biosynthesis, glutamate => ornithine (M00028)
Ectoine biosynthesis, aspartate => ectoine (M00033)
Formaldehyde assimilation, ribulose monophosphate pathway (M00345)
Citrate cycle, first carbon oxidation, oxaloacetate => 2-oxoglutarate (M00010)
Glycolysis, core module involving three-carbon compounds (M00002)
Pentose phosphate pathway, non-oxidative phase, fructose-6P => ribose-5P (M00007)
Proline biosynthesis, glutamate => proline (M00015)
Lysine biosynthesis, succinyl-DAP pathway, aspartate => lysine (M00016)
Threonine biosynthesis, aspartate => homoserine => threonine (M00018)
Isoleucine biosynthesis, threonine => 2-oxobutanoate => isoleucine (M00570)
Leucine biosynthesis, 2-oxoisovalerate => 2-oxoisocaproate (M00432)
